Glycerolipid metabolism in an organism or community that the file does not name
Subsystem of P2_G8 (Mvgnu/glyclact), a genome-scale metabolic model of an organism or community that the file does not name. It holds 3 reactions and 4 genes.
The model file names no subsystems; reactions are grouped by the subsystem or pathway that their identifiers have in BiGG, VMH, KEGG or MetaCyc, so a group may be only a fragment of its pathway.

- D-Glyceraldehyde + H+ + Nicotinamide adenine dinucleotide phosphate - reduced <=> Glycerol + Nicotinamide adenine dinucleotide phosphate in the cytosol. Alcohol dehydrogenase  glycerol  NADP (EC 1.1.1.2, 1.1.1.21, 1.1.1.372, 1.1.1.72), encoded by MBJDDIIC_02325.
- ATP + Dihydroxyacetone => ADP + Dihydroxyacetone phosphate + H+ in the cytosol. Dihydroxyacetone kinase (EC 2.7.1.29), encoded by MBJDDIIC_03071.
- D-Glyceraldehyde + H2O + Nicotinamide adenine dinucleotide => (R)-Glycerate + 2 H+ + Nicotinamide adenine dinucleotide - reduced in the cytosol. D-Glyceraldehyde dehydrogenase (EC 1.2.1.3), encoded by MBJDDIIC_00339 or MBJDDIIC_01848.